One subsystem of AGORA2 Bacillus cereus VD142, a genome-scale metabolic model of Bacillus cereus VD142, version 2.01: 40 reactions and 79 genes.

1. 2-Hydroxy-3-keto-5-methylthiopentenyl-1-phosphate isomerase, EC 5.3.2.5
   2-Hydroxy-3-keto-5-methylthiopentenyl-1-phosphate → 2,3-diketo-5-methylthio-1-phosphopentane  (cytosol)
   Genes: WP_002088410.1 or IC3_RS12625

2. Acireductone Synthase (Homo Sapiens)
   2,3-diketo-5-methylthio-1-phosphopentane + H2O → 1,2-Dihydroxy-5-(Methylthio)Pent-1-En-3-One + H+ + phosphate  (cytosol)
   Genes: WP_002088411.1 or IC3_RS12630

3. Acireductone Dixoygenase 1 (Homo Sapiens)
   1,2-Dihydroxy-5-(Methylthio)Pent-1-En-3-One + O2 → 2-keto-4-methylthiobutyrate + Formate + H+  (cytosol)
   Genes: IC3_RS12640

4. 2-keto-4-methylthiobutyrate transamination, EC 2.6.1.5, 2.6.1.57
   2-keto-4-methylthiobutyrate + L-glutamate → 2-Oxoglutarate + L-methionine  (cytosol)
   Genes: IC3_RS12620

5. Methionine Adenosyltransferase, EC 2.5.1.6
   ATP + H2O + L-methionine → S-Adenosyl-L-methionine + phosphate + Diphosphate  (cytosol)
   Genes: IC3_RS16095

6. Methyltransferase, EC 2.1.1.-
   5 Methyltetrahydropteroyltri L glutamate + S-Adenosyl-L-homocysteine + H+ ⇌ S-Adenosyl-L-methionine + Tetrahydropteroyltri L glutamate  (cytosol)
   Genes: IC3_RS12455

7. S-Adenosyl-L-methionine DNA cytosine-5--methyltransferase
   S-Adenosyl-L-methionine + DNA cytosine → S-Adenosyl-L-homocysteine + DNA 5-methylcytosine + H+  (cytosol)
   Genes: IC3_RS14290

8. Adenosylhomocysteinase, EC 3.3.1.1
   S-Adenosyl-L-homocysteine + H2O ⇌ Adenosine + L-homocysteine  (cytosol)
   Genes: IC3_RS03980 or IC3_RS17885 or IC3_RS17890 or WP_002084891.1 or WP_002086775.1 or WP_002085727.1 or WP_002091344.1 or WP_002012695.1 or WP_002091616.1 or WP_002086554.1 or IC3_RS26115

9. O-Acetyl-L-homoserine acetate-lyase, EC 2.5.1.49
   O-Acetyl-L-homoserine + Reduced thioredoxin + thiosulfate(2-) ⇌ Acetate + H+ + L-homocysteine + Sulfite + Oxidized thioredoxin  (cytosol)
   Genes: IC3_RS20175 or IC3_RS13730

10. cysteine synthase (Thiosulfate), EC 2.5.1.47
   O-Acetyl-L-serine + Reduced thioredoxin + thiosulfate(2-) ⇌ Acetate + L-cysteine + H+ + Sulfite + Oxidized thioredoxin  (cytosol)
   Genes: WP_002088740.1 or IC3_RS04985 or IC3_RS28325

11. Cysteine Desulfhydrase, EC 4.4.1.1
   L-cysteine + H2O → Hydrogen sulfide + Ammonium + Pyruvate  (cytosol)
   Genes: IC3_RS14275 or (IC3_RS13735 or WP_002034121.1 or WP_002089285.1 or WP_002088638.1 or IC3_RS22450)

12. O-acetylhomoserine (thiol)-lyase, EC 2.5.1.49
   O-Acetyl-L-homoserine + Hydrogen sulfide → Acetate + H+ + L-homocysteine  (cytosol)
   Genes: 718224.3.4574.peg

13. Cystathionine Beta-Synthase, EC 4.2.1.22
   L-homocysteine + L-serine → L-cystathionine + H2O  (cytosol)
   Genes: 718224.3.1500_5.peg or 718224.3.3602_8.peg or 718224.3.5948_5.peg

14. Cystathionine G-Lyase, EC 4.4.1.1
   L-cystathionine + H2O → 2-Oxobutanoate + L-cysteine + Ammonium  (cytosol)
   Genes: IC3_RS14275

15. O-Acetyl-L-homoserine succinate-lyase (adding cysteine), EC 2.5.1.48
   O-Acetyl-L-homoserine + L-cysteine → Acetate + L-cystathionine + H+  (cytosol)
   Genes: 718224.3.3486.peg

16. cystathionine b-lyase, EC 4.4.1.8
   L-cystathionine + H2O → L-homocysteine + Ammonium + Pyruvate  (cytosol)
   Genes: 718224.3.3487_18.peg

17. homocysteine S-methyltransferase, EC 2.1.1.10
   S-Adenosyl-L-methionine + L-homocysteine → S-Adenosyl-L-homocysteine + H+ + L-methionine  (cytosol)
   Genes: 718224.3.4773.peg or 718224.3.4974.peg

18. S-adenosylhomocysteine nucleosidase reversible, EC 3.2.2.9
   S-Adenosyl-L-homocysteine + H2O ⇌ Adenine + S-Ribosyl-L-homocysteine  (cytosol)
   Genes: (IC3_RS14285 or IC3_RS18330 or WP_002032255.1 or IC3_RS18325 or IC3_RS08310) and (IC3_RS14285 or IC3_RS18330 or IC3_RS18325 or IC3_RS08310 or WP_002084433.1)

19. S-ribosylhomocysteine cleavage enzyme, EC 4.4.1.21
   S-Ribosyl-L-homocysteine → 4,5-dihydroxy-2,3-pentanedione + L-homocysteine  (cytosol)
   Genes: IC3_RS16260

20. Homocysteine Methyltransferase, EC 2.1.1.10
   L-homocysteine + S-Methyl-L-methionine → H+ + 2 L-methionine  (cytosol)
   Genes: WP_002090120.1 or IC3_RS23300 or IC3_RS29065 or WP_002090406.1

21. methionine g lyase, EC 4.4.1.11
   H2O + L-methionine → 2-Oxobutanoate + Methanethiol + Ammonium  (cytosol)
   Genes: WP_002084622.1

22. L-methionine methanethiol-lyase
   L-methionine ⇌ 2-Aminobut-2-enoate + Methanethiol  (cytosol)
   Genes: WP_002084622.1

23. L-methionine-S-oxide reductase, reversible, EC 1.8.4.13, 1.8.4.14
   L-Methionine Sulfoxide + Reduced thioredoxin ⇌ H2O + L-methionine + Oxidized thioredoxin  (cytosol)
   Genes: IC3_RS20030 or IC3_RS05035

24. Methionine Synthase, EC 2.1.1.13
   5-Methyltetrahydrofolate + L-homocysteine → H+ + L-methionine + 5,6,7,8-Tetrahydrofolate  (cytosol)
   Genes: 718224.3.3484.peg

25. 5 methyltetrahydropteroyltriglutamate homocysteine S methyltransferase, EC 2.1.1.14
   5 Methyltetrahydropteroyltri L glutamate + L-homocysteine → L-methionine + Tetrahydropteroyltri L glutamate  (cytosol)
   Genes: 718224.3.3223_18.peg

26. S-adenosyl-L-methionine:(S)-corytuberine N-methyltransferase
   S-Adenosyl-L-methionine + (S)-Corytuberine ⇌ S-Adenosyl-L-homocysteine + Magnoflorine  (cytosol)
   Genes: IC3_RS02150 or WP_002086953.1

27. 3-sulfolactate bisulfite-lyase
   3-Sulfolactate ⇌ H+ + Pyruvate + Sulfite  (cytosol)
   Genes: IC3_RS21085 or IC3_RS17155 or IC3_RS17685 or IC3_RS00435 or WP_002087419.1

28. 3-Mercaptopyruvate:Cyanide Sulfurtransferase, EC 2.8.1.2
   3-mercaptopyruvate + Sulfite → Pyruvate + thiosulfate(2-)  (cytosol)
   Genes: IC3_RS13030

29. O-succinylhomoserine lyase reversible, EC 4.2.99.9
   L-cysteine + O-Succinyl-L-homoserine ⇌ L-cystathionine + H+ + Succinate  (cytosol)
   Genes: IC3_RS13730 or WP_002088637.1

30. cysteine synthase, EC 2.5.1.47
   O-Acetyl-L-serine + Hydrogen sulfide → Acetate + L-cysteine + H+  (cytosol)
   Genes: 718224.3.1500_5.peg or 718224.3.3602_8.peg or 718224.3.5948_5.peg

31. O-succinylhomoserine lyase (H2S), irreversible, EC 4.2.99.9
   Hydrogen sulfide + O-Succinyl-L-homoserine → H+ + L-homocysteine + Succinate  (cytosol)
   Genes: IC3_RS20175

32. S-adenosyl-L-methionine:S-adenosyl-L-methionine 3-amino-3-carboxypropyltransferase
   3 S-Adenosyl-L-methionine ⇌ 3 5-Methylthioadenosine + 4 H+ + Nicotianamine  (cytosol)
   Genes: IC3_RS04985 or IC3_RS28325 or WP_002088740.1

33. homoserine O-trans-acetylase, EC 2.3.1.31
   Acetyl-CoA + L-homoserine ⇌ O-Acetyl-L-homoserine + CoA  (cytosol)
   Genes: 718224.3.3938.peg

34. homoserine O-succinyltransferase, EC 2.3.1.46
   L-homoserine + Succinyl-CoA → CoA + O-Succinyl-L-homoserine  (cytosol)
   Genes: 718224.3.4573.peg

35. O-succinylhomoserine lyase (elimination)
   H2O + O-Succinyl-L-homoserine → 2-Oxobutanoate + H+ + Ammonium + Succinate  (cytosol)
   Genes: WP_002088637.1 or IC3_RS13730

36. 3-Mercaptolactate:NAD+ Oxidoreductase, EC 1.1.1.27
   3-Mercaptolactate + NAD+ ⇌ H+ + 3-mercaptopyruvate + NADH  (cytosol)
   Genes: IC3_RS16635 or IC3_RS22030 or IC3_RS22655 or WP_002089396.1 or WP_002090322.1 or WP_002089250.1 or WP_002012312.1 or IC3_RS05395

37. 3-Mercaptopyruvate Sulfurtransferase, EC 2.8.1.2
   hydrogen cyanide + 3-mercaptopyruvate → H+ + Pyruvate + thiocyanate  (cytosol)
   Genes: IC3_RS13030

38. RE3009C
   Phosphoadenosine phosphosulfate + Reduced thioredoxin → 2 H+ + adenosine 3,5-bismonophosphate(4-) + Sulfite + Oxidized thioredoxin  (cytosol)
   Genes: IC3_RS03185 and IC3_RS03185

39. Serine acetyltransferase (EC 2.3.1.30)
   Acetyl-CoA + L-serine → O-Acetyl-L-serine + CoA  (cytosol)
   Genes: 718224.3.3200_3.peg or 718224.3.5875_1.peg

40. L-Serine Ammonia-Lyase Ec:4.3.1.17
   L-serine → Ammonium + Pyruvate  (cytosol)
   Genes: IC3_RS13140 and IC3_RS13145

Genes: IC3_RS12455, IC3_RS03980, IC3_RS17885, IC3_RS17890, WP_002084891.1, WP_002086775.1, WP_002085727.1, WP_002091344.1, WP_002012695.1, WP_002091616.1, WP_002086554.1, IC3_RS26115, IC3_RS14285, IC3_RS18330, WP_002032255.1, IC3_RS18325, IC3_RS08310, WP_002084433.1, 718224.3.4574.peg, IC3_RS20175, IC3_RS13730, IC3_RS14290, IC3_RS02150, WP_002086953.1, IC3_RS04985, IC3_RS28325, WP_002088740.1, IC3_RS14275, IC3_RS13735, WP_002034121.1, WP_002089285.1, WP_002088638.1, IC3_RS22450, 718224.3.1500_5.peg, 718224.3.3602_8.peg, 718224.3.5948_5.peg, 718224.3.3487_18.peg, IC3_RS12640, WP_002088411.1, IC3_RS12630, 718224.3.4773.peg, 718224.3.4974.peg, WP_002090120.1, IC3_RS23300, IC3_RS29065, WP_002090406.1, WP_002088410.1, IC3_RS12625, IC3_RS13030, 718224.3.3938.peg, 718224.3.4573.peg, IC3_RS16635, IC3_RS22030, IC3_RS22655, WP_002089396.1, WP_002090322.1, WP_002089250.1, WP_002012312.1, IC3_RS05395, IC3_RS16095, 718224.3.3486.peg, WP_002084622.1, 718224.3.3484.peg, IC3_RS20030, IC3_RS05035, 718224.3.3223_18.peg, IC3_RS03185, IC3_RS16260, 718224.3.3200_3.peg, 718224.3.5875_1.peg, WP_002088637.1, IC3_RS21085, IC3_RS17155, IC3_RS17685, IC3_RS00435, WP_002087419.1, IC3_RS12620, IC3_RS13140, IC3_RS13145

Subsystem: Methionine and cysteine metabolism